Streptomycin biosynthesis in Geodermatophilus chilensis
Subsystem of 2035835.0 (lanl/friendlyNets), a genome-scale metabolic model of Geodermatophilus chilensis. It holds 8 reactions and 13 genes.
The model file names no subsystems; reactions are grouped by the subsystem or pathway that their identifiers have in BiGG, VMH, KEGG or MetaCyc, so a group may be only a fragment of its pathway.

- Glucose-1-phosphate + TTP -> PPi + dTDPglucose in the cytosol. dTTP:alpha-D-glucose-1-phosphate thymidylyltransferase (EC 2.7.7.24), encoded by WP_100497691.1.
- dTDPglucose -> H2O + dTDP-4-oxo-6-deoxy-D-glucose in the cytosol. dTDPglucose 4,6-hydro-lyase (EC 4.2.1.46), encoded by WP_100497664.1.
- dTDP-4-oxo-6-deoxy-D-glucose <-> dTDP-4-oxo-L-rhamnose in the cytosol. dTDP-4-dehydro-6-deoxy-D-glucose 3,5-epimerase (EC 5.1.3.13), encoded by WP_100501117.1.
- dTDP-rhamnose + NADP <-> NADPH + H+ + dTDP-4-oxo-L-rhamnose in the cytosol. dTDP-6-deoxy-L-mannose:NADP+ 4-oxidoreductase (EC 1.1.1.133), encoded by WP_100497665.1.
- ATP + D-Glucose -> ADP + H+ + D-glucose-6-phosphate in the cytosol. ATP:D-glucose 6-phosphotransferase (EC 2.7.1.1, 2.7.1.2), encoded by WP_232807383.1.
- D-glucose-6-phosphate <-> Inositol 3-phosphate in the cytosol. 1D-myo-inositol-3-phosphate lyase (isomerizing) (EC 5.5.1.4), encoded by WP_100498019.1.
- Inositol 3-phosphate + H2O -> Phosphate + L-Inositol in the cytosol. 1D-myo-Inositol 3-phosphate phosphohydrolase (EC 3.1.3.25), encoded by WP_100501302.1.
- NAD + L-Inositol <-> 2-Inosose + NADH + H+ in the cytosol. myo-Inositol:NAD+ 2-oxidoreductase (EC 1.1.1.18), encoded by WP_100498777.1 or WP_100500979.1 or WP_100498901.1 or WP_100498907.1 or WP_100498282.1 or WP_232806888.1.

Genes: WP_100501117.1, WP_100497664.1, WP_100498777.1, WP_100500979.1, WP_100498901.1, WP_100498907.1, WP_100498282.1, WP_232806888.1, WP_100497691.1, WP_100501302.1, WP_100498019.1, WP_232807383.1, WP_100497665.1